One subsystem of AGORA2 Lactobacillus paracasei LC2W, a genome-scale metabolic model of Lactobacillus paracasei LC2W, version 2.01: 10 reactions and 11 genes.
Reactions are grouped by the subsystem they have in other AGORA2 strains.

- glycolaldehyde + Water + Nicotinamide adenine dinucleotide => glycolate + 2 proton + Nicotinamide adenine dinucleotide - reduced in the cytoplasm. Glycolaldehyde Dehydrogenase (EC 1.2.1.21), encoded by LC2W_RS12390.
- Carbon dioxide + glycolaldehyde => proton + 3-hydroxypyruvate in the cytoplasm. Glycoaldehyde:CO2 ligase (EC 4.1.1.40), encoded by WP_003565067.1 or LC2W_RS06750 or LC2W_RS06745.
- 3-hydroxypyruvate <=> 2-Hydroxy-3-oxopropanoate in the cytoplasm. hydroxypyruvate isomerase (EC 5.3.1.22), encoded by WP_003563739.1.
- 2-Hydroxy-3-oxopropanoate + proton + Nicotinamide adenine dinucleotide - reduced => D-glycerate + Nicotinamide adenine dinucleotide in the cytoplasm. tartronate semialdehyde reductase irreversible, encoded by LC2W_RS01215 or LC2W_RS01215.
- ATP + D-glycerate => D-Glycerate 2-phosphate + ADP + proton in the cytoplasm. Glycerate Kinase (EC 2.7.1.165, 2.7.1.31), encoded by WP_003563577.1 or LC2W_RS03365.
- 2-Hydroxy-3-oxopropanoate + proton + Nicotinamide adenine dinucleotide phosphate - reduced <=> D-glycerate + Nicotinamide adenine dinucleotide phosphate in the cytoplasm. tartronate semialdehyde reductase, NADP (EC 1.1.1.60), encoded by LC2W_RS01215 or LC2W_RS01215.
- glyoxylate + Water + Nicotinamide adenine dinucleotide => 2 proton + Nicotinamide adenine dinucleotide - reduced + oxalate(2-) in the cytoplasm. Glyoxylate Oxidase, encoded by WP_012491957.1.
- glyoxylate + proton + Nicotinamide adenine dinucleotide - reduced => glycolate + Nicotinamide adenine dinucleotide in the cytoplasm. Glycolate dehydrogenase (NAD) (EC 1.1.1.26), encoded by (LC2W_RS00930 and LC2W_RS00930) or LC2W_RS00930.
- glyoxylate + proton + Nicotinamide adenine dinucleotide phosphate - reduced => glycolate + Nicotinamide adenine dinucleotide phosphate in the cytoplasm. Glycolate Dehydrogenase (NADP) (EC 1.1.1.79), encoded by LC2W_RS00930 and LC2W_RS00930.
- 2-phosphonatoglycolate(3-) + Water => glycolate + hydrogenphosphate in the cytoplasm. Phosphoglycolate Phosphatase (EC 3.1.3.18), encoded by LC2W_RS04055.

Subsystem: Glyoxylate and dicarboxylate metabolism